One subsystem of AGORA2 Streptococcus mutans DSM 20523, a genome-scale metabolic model of Streptococcus mutans DSM 20523, version 2.01: 11 reactions and 11 genes.

- N6-(1,2-Dicarboxyethyl)-AMP ⇌ AMP + Fumarate in the cytosol. adenylsuccinate lyase (EC 4.3.2.2), encoded by (purB [WP_002280107.1] or B093_RS0108860) or (purB [WP_002280107.1] or B093_RS0108860).
- (S)-2-[5-Amino-1-(5-phospho-D-ribosyl)imidazole-4-carboxamido]succinate ⇌ 5-Amino-1-(5-Phospho-D-ribosyl)imidazole-4-carboxamide + Fumarate in the cytosol. adenylosuccinate lyase (EC 4.3.2.2), encoded by (B093_RS0108860 or purB [WP_002280107.1]) or (purB [WP_002280107.1] or B093_RS0108860).
- 10-Formyltetrahydrofolate + 5-Amino-1-(5-Phospho-D-ribosyl)imidazole-4-carboxamide ⇌ 5-Formamido-1-(5-phospho-D-ribosyl)imidazole-4-carboxamide + 5,6,7,8-Tetrahydrofolate in the cytosol. Phosphoribosylaminoimidazolecarboxamide Formyltransferase (EC 2.1.2.3), encoded by 1123310.3.1704_12.peg.
- Water + IMP ⇌ 5-Formamido-1-(5-phospho-D-ribosyl)imidazole-4-carboxamide in the cytosol. IMP Cyclohydrolase (EC 2.1.2.3, 3.5.4.10), encoded by 1123310.3.1704_12.peg.
- L-glutamine + Water + 5-Phospho-alpha-D-ribose 1-diphosphate → L-glutamate + Diphosphate + 5-Phospho-beta-D-ribosylamine in the cytosol. Glutamine Phosphoribosyldiphosphate Amidotransferase (EC 2.4.2.14), encoded by 1123310.3.1700.peg.
- ATP + Glycine + 5-Phospho-beta-D-ribosylamine → ADP + N1-(5-Phospho-D-ribosyl)glycinamide + proton + hydrogenphosphate in the cytosol. phosphoribosylglycinamide synthetase (EC 6.3.4.13), encoded by 1123310.3.1708.peg.
- 10-Formyltetrahydrofolate + N1-(5-Phospho-D-ribosyl)glycinamide → N2-Formyl-N1-(5-phospho-D-ribosyl)glycinamide + proton + 5,6,7,8-Tetrahydrofolate in the cytosol. phosphoribosylglycinamide formyltransferase, irreversible (EC 2.1.2.2), encoded by 1123310.3.1702_3.peg.
- ATP + N2-Formyl-N1-(5-phospho-D-ribosyl)glycinamide + L-glutamine + Water → ADP + 2-(Formamido)-N1-(5-phospho-D-ribosyl)acetamidine + L-glutamate + proton + hydrogenphosphate in the cytosol. Phosphoribosylformylglycinamidine Synthase (EC 6.3.5.3), encoded by 1123310.3.1698_5_6.peg or 1123310.3.1698_5_6.peg.
- ATP + 2-(Formamido)-N1-(5-phospho-D-ribosyl)acetamidine → ADP + 5-amino-1-(5-phospho-D-ribosyl)imidazole + 2 proton + hydrogenphosphate in the cytosol. phosphoribosylaminoimidazole synthase (EC 6.3.3.1), encoded by 1123310.3.1701_8.peg.
- 5-amino-1-(5-phospho-D-ribosyl)imidazole + ATP + Bicarbonate → 5-amino-1-(5-phospho-D-ribosyl)imidazole-4-carboxylate + ADP + proton + hydrogenphosphate in the cytosol. Phosphoribosylaminoimidazole carboxylase (EC 4.1.1.21), encoded by 1123310.3.1710_22.peg or 1123310.3.1711_9.peg.
- 5-amino-1-(5-phospho-D-ribosyl)imidazole-4-carboxylate + L-aspartate + ATP → (S)-2-[5-Amino-1-(5-phospho-D-ribosyl)imidazole-4-carboxamido]succinate + ADP + proton + hydrogenphosphate in the cytosol. phosphoribosylaminoimidazolesuccinocarboxamide synthase (EC 6.3.2.6), encoded by 1123310.3.1697_10.peg.

Subsystem: Purine synthesis